Thiamine metabolism in Lachnospiraceae bacterium RM5
Subsystem of 1200721.0 (lanl/friendlyNets), a genome-scale metabolic model of Lachnospiraceae bacterium RM5. It holds 7 reactions and 6 genes.
The model file names no subsystems; reactions are grouped by the subsystem or pathway that their identifiers have in BiGG, VMH, KEGG or MetaCyc, so a group may be only a fragment of its pathway.

1. ATP:4-amino-5-hydroxymethyl-2-methylpyrimidine 5-phosphotransferase (rxn02484_c0), EC 2.7.1.49
   Toxopyrimidine + ATP -> 4-Amino-5-phosphomethyl-2-methylpyrimidine + ADP + H+  (cytosol)
   Genes: SEP64203.1

2. ATP:4-amino-2-methyl-5-phosphomethylpyrimidine phosphotransferase (rxn03108_c0), EC 2.7.4.7
   ATP + H+ + 4-Amino-5-phosphomethyl-2-methylpyrimidine -> ADP + 4-Amino-2-methyl-5-diphosphomethylpyrimidine  (cytosol)
   Genes: SEP64203.1

3. 2-methyl-4-amino-5-hydroxymethylpyrimidine-diphosphate:4-methyl-5-(2-phosphoethyl)-thiazole 2-methyl-4-aminopyridine-5-methenyltransferase (rxn02305_c0), EC 2.5.1.3
   4-Methyl-5--2-phosphoethyl-thiazole + 4-Amino-2-methyl-5-diphosphomethylpyrimidine -> Thiamine phosphate + PPi  (cytosol)
   Genes: SEP64257.1 or SEP64227.1

4. thiamine-phosphate diphosphorylase (rxn23042_c0), EC 2.5.1.3
   2-(2-Carboxy-4-methylthiazol-5-yl)ethyl phosphate + 2 H+ + 4-Amino-2-methyl-5-diphosphomethylpyrimidine -> CO2 + PPi + Thiamine phosphate  (cytosol)
   Genes: SEP64257.1 or SEP64227.1

5. thiC (gene name) (rxn20643_c0), EC 4.1.99.17
   S-Adenosyl-L-methionine + AIR <-> CO + 5'-Deoxyadenosine + Formate + L-Methionine + H+ + 4-Amino-5-phosphomethyl-2-methylpyrimidine  (cytosol)
   Genes: SEP64171.1

6. ATP:thiamine diphosphotransferase (rxn00440_c0), EC 2.7.6.2
   Thiamin + ATP -> TPP + AMP + H+  (cytosol)
   Genes: SEQ34784.1

7. 1-Deoxy-D-xylulose-5-phosphate pyruvate-lyase (carboxylating) (rxn03909_c0), EC 2.2.1.7
   Pyruvate + H+ + Glyceraldehyde3-phosphate -> CO2 + 1-deoxy-D-xylulose5-phosphate  (cytosol)
   Genes: SEP58668.1

Genes: SEP64257.1, SEP64227.1, SEP64203.1, SEQ34784.1, SEP58668.1, SEP64171.1